Nitrogen cycle - Bergeyella cardium
KEGG pathway bcad01310
Organism: Bergeyella cardium (Prokaryotes > Bacteria > Bacteroidota > Bergeyella)
Projected from a reference pathway through KEGG orthologs, so not all of it need apply to this organism.
Class: Pathway map

[Denitrification, nitrate => nitrogen (module M00529, partly present)]
(1) Nitrate => Nitrite. Reaction R00798. No gene is listed for this step.
(2) Nitrite => Nitric oxide. Nitric oxide + H2O + Ferricytochrome c <=> Nitrite + Ferrocytochrome c + H+ (R00783, EC 1.7.2.1). Catalysed by nitrite reductase (NO-forming): nirK (DBX24_00740). Alternatively: Nitric oxide + H2O + Oxidized azurin <=> Nitrite + Reduced azurin + H+ (R00785, EC 1.7.2.1). Catalysed by nitrite reductase (NO-forming): nirK.
(3) Nitric oxide => Nitrous oxide. 2 Nitric oxide + 2 Ferrocytochrome c + 2 H+ <=> Nitrous oxide + 2 Ferricytochrome c + H2O (R00294, EC 1.7.2.5). Catalysed by nitric oxide reductase subunit B: DBX24_01845.
(4) Nitrous oxide => Nitrogen. Nitrogen + 2 Ferricytochrome c + H2O <=> Nitrous oxide + 2 Ferrocytochrome c + 2 H+ (R02804, EC 1.7.2.4). Catalysed by nitrous-oxide reductase: nosZ (DBX24_05465).
